One subsystem of OptFlux repository model iSS884, a genome-scale metabolic model of an organism that the file does not name: 14 reactions and 18 genes.

- NADP+_C21H29N7O17P3 + beta-D-Glucose_C6H12O6 → NADPH_C21H30N7O17P3 + D-Glucono-1,5-lactone_C6H10O6 + H+_H in the cytosol. beta-D-Glucose:NADP+ 1-oxoreductase, no gene assigned.
- H2O_H2O + D-Glucono-1,5-lactone_C6H10O6 → D-Gluconic acid_C6H12O7 in the cytosol. spontaneous conversion, no gene assigned.
- ATP_C10H16N5O13P3 + D-Gluconic acid_C6H12O7 → 6-Phospho-D-gluconate_C6H13O10P + ADP_C10H15N5O10P2 in the cytosol. ATP:D-Gluconate 6-phosphotransferase, encoded by PICST_83065.
- NADP+_C21H29N7O17P3 + 6-Phospho-D-gluconate_C6H13O10P → NADPH_C21H30N7O17P3 + D-Ribulose 5-phosphate_C5H11O8P + CO2_CO2 + H+_H in the cytosol. 6-phospho-D-gluconate:NADP+ 2-oxidoreductase (decarboxylating), encoded by PICST_69500.
- D-Ribulose 5-phosphate_C5H11O8P → D-Xylulose 5-phosphate_C5H11O8P in the cytosol. D-Ribulose-5-phosphate 3-epimerase, encoded by PICST_50761.
- Sedoheptulose 7-phosphate_C7H15O10P + D-Glyceraldehyde 3-phosphate_C3H7O6P ⇌ D-Xylulose 5-phosphate_C5H11O8P + D-Ribose 5-phosphate_C5H11O8P in the cytosol. Sedoheptulose-7-phosphate:D-glyceraldehyde-3-phosphate, encoded by PICST_53327 or PICST_67105.
- D-Ribose 5-phosphate_C5H11O8P ⇌ D-Ribulose 5-phosphate_C5H11O8P in the cytosol. D-ribose-5-phosphate aldose-ketose-isomerase, encoded by PICST_57049 and PICST_76151.
- alpha-D-Ribose 1-phosphate_C5H11O8P ⇌ D-Ribose 5-phosphate_C5H11O8P in the cytosol. D-Ribose 1,5-phosphomutase, encoded by PICST_77218 or PICST_91072.
- ATP_C10H16N5O13P3 + D-Ribose 5-phosphate_C5H11O8P ⇌ AMP_C10H14N5O7P + 5-Phospho-alpha-D-ribose 1-diphosphate_C5H13O14P3 in the cytosol. ATP:D-ribose-5-phosphate diphosphotransferase, encoded by ((PICST_34307 or PICST_65580) or PICST_66107) or PICST_78248.
- D-Glyceraldehyde 3-phosphate_C3H7O6P + beta-D-Fructose 6-phosphate_C6H13O9P ⇌ D-Erythrose 4-phosphate_C4H9O7P + D-Xylulose 5-phosphate_C5H11O8P in the cytosol. beta-D-Fructose 6-phosphate:D-glyceraldehyde-3-phosphate, encoded by PICST_53327 or PICST_67105.
- Sedoheptulose 7-phosphate_C7H15O10P + D-Glyceraldehyde 3-phosphate_C3H7O6P ⇌ D-Erythrose 4-phosphate_C4H9O7P + beta-D-Fructose 6-phosphate_C6H13O9P in the cytosol. sedoheptulose-7-phosphate:D-glyceraldehyde-3-phosphate, encoded by PICST_74289.
- NADP+_C21H29N7O17P3 + alpha-D-Glucose 6-phosphate_C6H13O9P → NADPH_C21H30N7O17P3 + D-Glucono-1,5-lactone 6-phosphate_C6H11O9P + H+_H in the cytosol. beta-D-Glucose-6-phosphate:NADP+ 1-oxoreductase, encoded by PICST_85065.
- H2O_H2O + D-Glucono-1,5-lactone 6-phosphate_C6H11O9P → 6-Phospho-D-gluconate_C6H13O10P in the cytosol. 6-Phospho-D-glucono-1,5-lactone lactonohydrolase, encoded by PICST_60598 or PICST_82104.
- D-Ribose_C5H10O5 + ATP_C10H16N5O13P3 → D-Ribose 5-phosphate_C5H11O8P + ADP_C10H15N5O10P2 in the cytosol. ATP:D-ribose 5-phosphotransferase, encoded by PICST_75489.

Subsystem: Pentose phosphate pathway